One subsystem of AGORA2 Escherichia coli KTE17, a genome-scale metabolic model of Escherichia coli KTE17, version 2.01: 38 reactions and 68 genes.

reaction | equation | compartment | EC | gene rule | PMID
6-phospho-beta-glucosidase | H2O + Salicin 6-phosphate => 2-(Hydroxymethyl)phenol + D-Glucose 6-phosphate | cytosol | 3.2.1.86 | WP_001350137.1 or WP_001524777.1 or WE1_RS06065 or WE1_RS01840 | -
alpha-D-Glucose 6-phosphate ketol-isomerase | D-Glucose 6-phosphate <=> beta-D-glucose 6-phosphate | cytosol | 5.3.1.9 | WE1_RS21680 or WP_000789981.1 | -
beta-D-Glucose 6-phosphate ketol-isomerase | beta-D-glucose 6-phosphate <=> D-Fructose 6-phosphate | cytosol | 5.3.1.9 | WP_000789981.1 or WE1_RS21680 | -
Phosphofructokinase | ATP + D-Fructose 6-phosphate => ADP + D-Fructose 1,6-bisphosphate + H+ | cytosol | 2.7.1.11 | 1169336.3.2235_23.peg or 1169336.3.4566_22.peg | -
Fructose-Bisphosphate Aldolase | D-Fructose 1,6-bisphosphate <=> Dihydroxyacetone phosphate + Glyceraldehyde 3-phosphate | cytosol | 4.1.2.13 | 1169336.3.2656_4.peg or 1169336.3.3491_5.peg or 1169336.3.4092_5.peg | -
Triose-Phosphate Isomerase | Dihydroxyacetone phosphate <=> Glyceraldehyde 3-phosphate | cytosol | 5.3.1.1 | 1169336.3.4569_45.peg | -
Glyceraldehyde-3-Phosphate Dehydrogenase | Glyceraldehyde 3-phosphate + NAD+ + phosphate <=> 3-Phospho-D-glyceroyl phosphate + H+ + NADH | cytosol | 1.2.1.12, 1.2.1.59 | 1169336.3.1973_11.peg | -
Acylphosphatase | 3-Phospho-D-glyceroyl phosphate + H2O => 3-Phospho-D-glycerate + H+ + phosphate | cytosol | 3.6.1.7 | WE1_RS15370 | -
Phosphoglycerate Kinase | 3-Phospho-D-glycerate + ATP <=> 3-Phospho-D-glyceroyl phosphate + ADP | cytosol | 2.7.2.3 | 1169336.3.3492_30.peg | -
Diphosphoglyceromutase | 3-Phospho-D-glyceroyl phosphate <=> 2,3-bisphosphonato-D-glycerate(5-) + H+ | cytosol | 5.4.2.4 | WE1_RS10255 | -
Phosphoglycerate Mutase | D-Glycerate 2-phosphate <=> 3-Phospho-D-glycerate | cytosol | 5.4.2.1, 5.4.2.11, 5.4.2.12 | 1169336.3.1319_33.peg or 1169336.3.614_33.peg | -
Fructose-Bisphosphatase | D-Fructose 1,6-bisphosphate + H2O => D-Fructose 6-phosphate + phosphate | cytosol | 3.1.3.11 | 1169336.3.3501_10.peg or 1169336.3.457_8.peg or 1169336.3.4575_10.peg | -
Glucose-6-Phosphate Isomerase | D-Glucose 6-phosphate <=> D-Fructose 6-phosphate | cytosol | 5.3.1.9 | 1169336.3.205_27.peg | -
phosphoglucomutase | beta D-Glucose 1-phosphate <=> beta-D-glucose 6-phosphate | cytosol | 5.4.2.2 | (WE1_RS13505 or WP_000775772.1) or (WP_000775772.1 or WE1_RS13505) | -
Phosphoglucomutase | D-Glucose 1-phosphate <=> D-Glucose 6-phosphate | cytosol | 5.4.2.2, 5.4.2.5, 5.4.2.8 | (WP_001295873.1 or WE1_RS16605) or (WP_000775772.1 or WE1_RS13505) | -
Salicin 6 phosphate glucohydrolase | H2O + Salicin 6-phosphate => 2-(Hydroxymethyl)phenol + beta-D-glucose 6-phosphate | cytosol | 3.2.1.86 | (WE1_RS01840 or WE1_RS06065 or WP_001524777.1 or WP_001350137.1) or (WP_001350137.1 or WE1_RS01840 or WP_001524777.1 or WE1_RS06065) | -
Arbutin 6-phosphate glucohydrolase | Arbutin 6-phosphate + H2O => D-Glucose 6-phosphate + Hydroquinone | cytosol | 3.2.1.86 | WE1_RS01840 or WP_001524777.1 or WE1_RS06065 or WP_001350137.1 | -
Arbutin 6-phosphate glucohydrolase | Arbutin 6-phosphate + H2O => beta-D-glucose 6-phosphate + Hydroquinone | cytosol | 3.2.1.86 | (WE1_RS01840 or WP_001524777.1 or WE1_RS06065 or WP_001350137.1) or (WE1_RS01840 or WE1_RS06065 or WP_001524777.1 or WP_001350137.1) | -
alpha-D-Hexose 1-phosphate 1,6-phosphomutase | alpha-D-Hexose 1-phosphate <=> alpha-D-Hexose 6-phosphate | cytosol | - | WP_000775772.1 or WE1_RS13505 | -
alcohol dehydrogenase (ethanol) | Ethanol + NAD+ <=> Acetaldehyde + H+ + NADH | cytosol | 1.1.1.1, 1.1.1.71 | (WE1_RS13875 or WE1_RS02525 or WP_001314371.1 or WE1_RS12965 or WP_001524289.1 or WE1_RS20310 or WP_001058802.1 or WE1_RS18100 or WE1_RS16665) or (WE1_RS13875 or WE1_RS02525 or WE1_RS12965 or WP_001314371.1 or WP_001524289.1 or WE1_RS20310 or WP_001058802.1 or WE1_RS16665 or WE1_RS18100) | -
Aldehyde Dehydrogenase (Acetaldehyde, NAD) | Acetaldehyde + H2O + NAD+ => Acetate + 2 H+ + NADH | cytosol | 1.2.1.3, 1.2.1.5 | WP_000183978.1 or WP_001075686.1 or WP_000115933.1 or WP_000153502.1 | -
Acetyl Coenzyme A Synthetase | Acetate + ATP + CoA => Acetyl-CoA + AMP + Diphosphate | cytosol | 6.2.1.1 | WP_001523682.1 or WE1_RS21390 | -
pyruvate dehydrogenase (dihydrolipoamide) reversible | S-Acetyldihydrolipoamide + CoA <=> Acetyl-CoA + dihydrolipoamide | cytosol | 2.3.1.12 | WE1_RS19115 | -
pyruvate dehydrogenase (dihydrolipoamide dehydrogenase) | dihydrolipoamide + NAD+ => H+ + lipoamide + NADH | cytosol | 1.8.1.4 | WE1_RS19110 or WE1_RS21505 or WE1_RS19110 or WE1_RS18215 | -
aldehyde dehydrogenase D glyceraldehyde NAD | D-Glyceraldehyde + H2O + NAD+ => D-glycerate + 2 H+ + NADH | cytosol | - | WP_001075686.1 or WP_000183978.1 or WP_000115933.1 or WP_000153502.1 | -
6-phospho-beta-glucosidase | 6-Phospho-beta-D-glucosyl-(1,4)-D-glucose + H2O => D-Glucose 6-phosphate + D-glucose | cytosol | 3.2.1.86 | (WP_001350137.1 or WE1_RS01840 or WP_001524777.1 or WE1_RS06065) or (WP_001350137.1 or WE1_RS01840 or WP_001524777.1 or WE1_RS06065) | -
aldose 1-epimerase (glucose), reversible | beta D-glucose <=> D-glucose | cytosol | 5.1.3.3 | (WP_001525389.1 or WP_001523566.1 or WE1_RS16360) or WE1_RS16345 | -
Hexokinase (D-Glucose:ATP) | ATP + D-glucose => ADP + D-Glucose 6-phosphate + H+ | cytosol | 2.7.1.1, 2.7.1.2 | WE1_RS08395 or WP_000170355.1 | -
Enolase | D-Glycerate 2-phosphate <=> H2O + Phosphoenolpyruvate | cytosol | 4.2.1.11 | 1169336.3.3333_3.peg | -
Pyruvate Kinase | ADP + H+ + Phosphoenolpyruvate => ATP + Pyruvate | cytosol | 2.7.1.40 | 1169336.3.2189_36.peg or 1169336.3.2370_36.peg | -
L-Lactate Dehydrogenase | L-lactate + NAD+ <=> H+ + NADH + Pyruvate | cytosol | 1.1.1.27 | WE1_RS02450 or WE1_RS02450 | -
phosphoenolpyruvate synthase | ATP + H2O + Pyruvate => AMP + 2 H+ + Phosphoenolpyruvate + phosphate | cytosol | 2.7.9.2 | WP_000069375.1 or WE1_RS12150 | -
fructose-1-phosphate kinase | ATP + D-Fructose 1-phosphate => ADP + D-Fructose 1,6-bisphosphate + H+ | cytosol | 2.7.1.56 | ((WP_000091263.1 or WE1_RS09705) and unknown gene) or (WP_001524328.1 or WE1_RS16355) | -
Glucose-1-phosphatase, irreversible | D-Glucose 1-phosphate + H2O => D-glucose + phosphate | cytosol | - | WE1_RS15245 or WP_001296610.1 | -
glucose-1-phosphate adenylyltransferase | ATP + D-Glucose 1-phosphate + H+ => ADP alpha-D-glucoside(2-) + Diphosphate | cytosol | 2.7.7.27 | unknown gene and (WP_000253975.1 or WE1_RS03350) | -
ATPD-glucose 6-phosphotransferase | ATP + beta D-glucose => ADP + beta-D-glucose 6-phosphate + H+ | cytosol | 2.7.1.1 | WE1_RS08395 or WP_000170355.1 | -
3-Phospho-D-erythronate hydro-lyase | 3-Phospho-D-erythronate <=> H2O + Phosphoenol-4-deoxy-3-tetrulosonate | cytosol | - | WP_001525111.1 or WE1_RS09235 | -
Phosphofructokinase | ATP + D-Tagatose 6-phosphate => ADP + H+ + D-Tagatose 1,6-biphosphate | cytosol | 2.7.1.11 | (unknown gene and (WP_000091263.1 or WE1_RS09705)) or WE1_RS00770 or (WP_001524328.1 or WE1_RS16355) | -

Subsystem: Glycolysis/gluconeogenesis